AGORA2 Atopobium vaginae DSM 15829, a genome-scale metabolic model of Atopobium vaginae DSM 15829: subsystems with one or two reactions

- L-arabinitol + NADP+ <=> L-arabinose + H+ + NADPH in the cytosol. L-arabinitol:NADP oxidoreductase (EC 1.1.1.21), encoded by E3C_RS0105315.
- L-Ribulose 5-phosphate <=> D-xylulose 5-phosphate(2-) in the cytosol. L-ribulose-phosphate 4-epimerase (EC 5.1.3.4), encoded by E3C_RS0104310.
Subsystem: Pentose and glucuronate interconversions

- L-cysteinylglycine + H2O => L-cysteine + Glycine in the cytosol. Alanyl Aminopeptidase (Cys-Gly) (EC 3.4.11.1, 3.4.11.2, 3.4.11.23, 3.4.13.-, 3.4.13.18), encoded by E3C_RS0102495 or E3C_RS0100505.
- L-cysteinylglycine + L-glutamate => Reduced glutathione + H2O in the cytosol. Gamma-glutamyltransferase (EC 2.3.2.2), no gene assigned.
Subsystem: Glutathione metabolism

- L-ascorbate-6-phosphate + H2O => 3-keto-L-gulonate-6-phosphate + H+ in the cytosol. L-ascorbate 6-phosphate lactonase (EC 3.1.1.-), encoded by E3C_RS0104280.
Subsystem: Ascorbate and aldarate metabolism

- Coproporphyrinogen III + 2 H+ + O2 => 2 CO2 + 2 H2O + Protoporphyrinogen IX in the cytosol. Coproporphyrinogen Oxidase (O2 Required) (EC 1.3.3.3), encoded by E3C_RS0103050.
Subsystem: Heme synthesis

- meso-2,6-Diaminoheptanedioate + H+ => CO2 + L-lysine in the cytosol. diaminopimelate decarboxylase (EC 4.1.1.20), encoded by E3C_RS0101360.
- L-2-Amino-6-oxopimelate => H2O + H+ + 2,3,4,5-Tetrahydrodipicolinate in the cytosol. L-2-Amino-6-oxopimelate conversion to 2,3,4,5-Tetrahydrodipicolinate (spontaneous), no gene assigned.
Subsystem: Lysine metabolism

- NG,NG-Dimethyl-L-arginine + H2O <=> L-citrulline + Dimethylamine in the cytosol. NG,NG-Dimethyl-L-arginine dimethylamidohydrolase (EC 3.5.3.18), encoded by E3C_RS0103625.
Subsystem: Others

- acyl carrier protein + H+ + octadecanoate (n-C18:0) => H2O + Octadecanoyl-ACP (n-C18:0ACP) in the cytosol. fatty-acyl-ACP hydrolase, reversed (EC 3.1.4.14), no gene assigned.
- 8 CoA + 8 H2O + 8 NAD+ + NADPH + 8 O2 + Octadecenoyl-CoA (n-C18:1CoA) => 9 Acetyl-CoA + 8 Hydrogen peroxide + 7 H+ + 8 NADH + NADP+ in the cytosol. Fatty acid oxidation (double bond on odd num. carbon), no gene assigned.
Subsystem: Fatty acid oxidation

- dTTP + D-Glucose 1-phosphate + H+ => dTDP-glucose(2-) + Diphosphate in the cytosol. Glucose-1-Phosphate Thymidylyltransferase (EC 2.7.7.24), encoded by E3C_RS0105710.
- dTDP-glucose(2-) => dTDP-4-dehydro-6-deoxy-alpha-D-glucose(2-) + H2O in the cytosol. DTDPglucose 4, 6-Dehydratase (EC 4.2.1.46), encoded by E3C_RS0105700.
Subsystem: Nucleotide sugar metabolism

- L-Glutamate 5-semialdehyde => 1-Pyrroline-5-carboxylate + H2O + H+ in the cytosol. L-Glutamate 5-Semialdehyde Dehydratase (Spontaneous), no gene assigned.
- Carbamoyl phosphate + Ornithine <=> L-citrulline + H+ + phosphate in the cytosol. ornithine carbamoyltransferase (EC 2.1.3.3), encoded by E3C_RS0105540.
Subsystem: Urea cycle

- L-serine + 5,6,7,8-Tetrahydrofolate <=> Glycine + H2O + 5,10-Methylenetetrahydrofolate in the cytosol. Glycine Hydroxymethyltransferase, Reversible (EC 2.1.2.1), no gene assigned.
- L-threonine <=> Acetaldehyde + Glycine in the cytosol. Threonine Aldolase (EC 4.1.2.5), no gene assigned.
Subsystem: Glycine, serine, alanine, and threonine metabolism

- ATP + L-glutamate + tRNA (Glu) => AMP + L-Glutamyl-tRNA(Glu) + Diphosphate in the cytosol. Glutamyl-tRNA synthetase (EC 6.1.1.17), encoded by E3C_RS0106140.
Subsystem: tRNA Charging

- GTP + H2O => 7,8-dihydroneopterin 3-triphosphate(4-) + Formate + H+ in the cytosol. GTP Cyclohydrolase I (EC 3.5.4.16), encoded by E3C_RS0101235.
Subsystem: Tetrahydrobiopterin metabolism

- CO2 + H2O <=> H+ + Bicarbonate in the cytosol. Carboxylic Acid Dissociation (EC 4.2.1.1), no gene assigned.
Subsystem: Miscellaneous

- H2O + Diphosphate => H+ + 2 phosphate in the cytosol. Inorganic Diphosphatase (EC 3.6.1.1), encoded by E3C_RS0104795.
Subsystem: Oxidative phosphorylation

- dTDP-4-dehydro-6-deoxy-L-mannose(2-) + H+ + NADPH <=> dTDP-L-rhamnose + NADP+ in the cytosol. dTDP-4-dehydrorhamnose reductase, reversible (EC 1.1.1.133), encoded by E3C_RS0105705.
Subsystem: Lipopolysaccharide biosynthesis

- Hydrogen peroxide + Reduced thioredoxin => 2 H2O + Oxidized thioredoxin in the cytosol. hydrogen peroxide reductase (thioredoxin) (EC 1.11.1.7), encoded by E3C_RS0100545.
Subsystem: ROS detoxification

- ATP + L-cysteine + 1-deoxy-D-xylulose 5-phosphate + L-tyrosine => 4-Hydroxy-benzyl alcohol + 4-Methyl-5-(2-phosphoethyl)-thiazole + L-alanine + AMP + CO2 + H2O + H+ + Diphosphate in the cytosol. thiazole phosphate synthesis, encoded by unknown gene and (E3C_RS0105495 or E3C_RS0105860) and unknown genes.
- ATP + Thiamin => AMP + H+ + Thiamine diphosphate in the cytosol. Thiamin Pyrophosphokinase (Ec 2.7.6.2), encoded by E3C_RS0106100.
Subsystem: Thiamine metabolism

- H+ + NADPH + Oxidized thioredoxin <=> NADP+ + Reduced thioredoxin in the cytosol. Thioredoxin reductase (EC 1.8.1.9), encoded by E3C_RS0101740.
Subsystem: Sulfur metabolism

- ATP + D-glycerate => 3-Phospho-D-glycerate + ADP + H+ in the cytosol. ATP:(R)-Glycerate 3-Phosphotransferase Ec:2.7.1.31, encoded by E3C_RS0104430 or E3C_RS0103140 or E3C_RS0101195.
Subsystem: Unassigned